Ruminococcus torques ATCC 27756 (Venkateshwaran-32/microbiome_butyrate_production_research-): Pentose phosphate pathway
Organism: [Ruminococcus] torques ATCC 27756
13 reactions and 16 genes.

1. 2-dehydro-3-deoxy-D-gluconate-6-phosphate, EC 4.1.2.14
   2-Dehydro-3-deoxy-D-gluconate 6-phosphate <-> Glyceraldehyde 3-phosphate + pyruvate  (cytoplasm)
   Genes: 411460.6.peg.626

2. 2-Deoxy-D-ribose-5-phosphate acetaldehyde-lyase, EC 4.1.2.4
   2-deoxy-D-ribose 5-phosphate(2-) <-> acetaldehyde + Glyceraldehyde 3-phosphate  (cytoplasm)
   Genes: 411460.6.peg.989

3. Transketolase, EC 2.2.1.1
   alpha-D-Ribose 5-phosphate + D-xylulose 5-phosphate(2-) <-> Glyceraldehyde 3-phosphate + Sedoheptulose 7-phosphate  (cytoplasm)
   Genes: 411460.6.peg.2400 and 411460.6.peg.2401

4. Transketolase, EC 2.2.1.1
   D-Erythrose 4-phosphate + D-xylulose 5-phosphate(2-) <-> D-Fructose 6-phosphate + Glyceraldehyde 3-phosphate  (cytoplasm)
   Genes: 411460.6.peg.2400 and 411460.6.peg.2401

5. ATPSedoheptulose 7-phosphate 1-phosphotransferase, EC 2.7.1.11
   ATP + Sedoheptulose 7-phosphate -> ADP + H+ + Sedoheptulose 1,7-bisphosphate  (cytoplasm)
   Genes: 411460.6.peg.1588 or 411460.6.peg.1662 or 411460.6.peg.1881 or 411460.6.peg.2396

6. Sedoheptulose 1,7-bisphosphate D-glyceraldehyde-3-phosphate-lyase, EC 4.1.2.13
   Sedoheptulose 1,7-bisphosphate <-> Dihydroxyacetone phosphate + D-Erythrose 4-phosphate  (cytoplasm)
   Genes: 411460.6.peg.2026

7. Phosphopentomutase, EC 5.4.2.-, 5.4.2.2, 5.4.2.7
   alpha-D-Ribose 1-phosphate <-> alpha-D-Ribose 5-phosphate  (cytoplasm)
   Genes: 411460.6.peg.992

8. Phosphoribosylpyrophosphate Synthetase, EC 2.7.6.1
   ATP + alpha-D-Ribose 5-phosphate <-> AMP + H+ + 5-Phospho-alpha-D-ribose 1-diphosphate  (cytoplasm)
   Genes: 411460.6.peg.1147 or 411460.6.peg.1617

9. Ribose-5-Phosphate Isomerase, EC 5.3.1.6
   alpha-D-Ribose 5-phosphate <-> D-ribulose 5-phosphate(2-)  (cytoplasm)
   Genes: 411460.6.peg.912

10. Ribulose 5-Phosphate 3-Epimerase, EC 5.1.3.1
   D-ribulose 5-phosphate(2-) <-> D-xylulose 5-phosphate(2-)  (cytoplasm)
   Genes: 411460.6.peg.1425 or 411460.6.peg.891

11. L-ribulokinase (L-ribulose), EC 2.7.1.16
   ATP + L-Ribulose -> ADP + H+ + L-Ribulose 5-phosphate  (cytoplasm)

12. Xylulokinase, EC 2.7.1.17
   ATP + D-xylulose -> ADP + H+ + D-xylulose 5-phosphate(2-)  (cytoplasm)
   Genes: 411460.6.peg.2057

13. 2-Deoxy-D-Ribose 1-Phosphate 1, 5-Phosphomutase Ec:5.4.2.7
   2-Deoxy-D-ribose 1-phosphate <-> 2-deoxy-D-ribose 5-phosphate(2-)  (cytoplasm)
   Genes: 411460.6.peg.992

Genes: 411460.6.peg.989, 411460.6.peg.626, 411460.6.peg.2026, 411460.6.peg.1588, 411460.6.peg.1662, 411460.6.peg.1881, 411460.6.peg.2396, 411460.6.peg.992, 411460.6.peg.1147, 411460.6.peg.1617, 411460.6.peg.1425, 411460.6.peg.891, 411460.6.peg.912, 411460.6.peg.2400, 411460.6.peg.2401, 411460.6.peg.2057